One subsystem of Model Exported from COBRA Toolbox (hongzhonglu/yeast_GEM_multi_omics_analysis), a genome-scale metabolic model of Saccharomyces cerevisiae S288C: 15 reactions and 21 genes.

1. hydrogen peroxide reductase (thioredoxin)
   H+ + hydrogen peroxide + TRX1 -> 2 H2O + TRX1 disulphide  (cytoplasm)
   Genes: (TRX2 [YGR209C] and AHP1 [YLR109W]) or (TRX1 [YLR043C] and AHP1 [YLR109W])
   Note: MetaNetX ID curated (PR #220) | model.S(608,437) curated (PR #222)

2. thioredoxin reductase (NADPH)
   NADPH + TRX1 disulphide -> NADP(+) + TRX1  (cytoplasm)
   Genes: (TRR1 [YDR353W] and TRX2 [YGR209C]) or (TRR1 [YDR353W] and TRX1 [YLR043C]) or TRR1 [YDR353W]
   Note: alternative MetaNetX ID MNXR137353 (PR #220) | model.S(601,796) curated (PR #222)

3. Glutathione S-transferase omega-like 2 (EC 2.5.1.18) (Extracellular mutant protein 4) (Glutathione-dependent dehydroascorbate reductase) (EC 1.8.5.1)
   RX + glutathione <-> HX + R-S-glutathione  (cytoplasm)
   Genes: GTO1 [YGR154C]
   Note: added after new annotation (PR #142) | MetaNetX ID curated (PR #220)

4. Glutathione S-transferase omega-like 2 (EC 2.5.1.18) (Extracellular mutant protein 4) (Glutathione-dependent dehydroascorbate reductase) (EC 1.8.5.1)
   2 glutathione + dehydroascorbate <-> glutathione disulfide + ascorbate  (cytoplasm)
   Genes: GTO1 [YGR154C]
   Note: added after new annotation (PR #142) | MetaNetX ID curated (PR #220)

5. Cys-Gly metallodipeptidase DUG1 (EC 3.4.13.-) (Deficient in utilization of glutathione protein 1) (GSH degradosomal complex subunit DUG1)
   H2O + R-S-Cysteinylglycine <-> L-glycine + S-Substituted L-cysteine  (cytoplasm)
   Genes: DUG1 [YFR044C]
   Note: added after new annotation (PR #142)

6. L-cysteinylglycine dipeptidase
   H2O + L-cysteinylglycine <-> L-cysteine + L-glycine  (cytoplasm)
   Genes: DUG1 [YFR044C]
   Note: added after new annotation (PR #142)

7. Deaminated glutathione amidase (dGSH amidase) (EC 3.5.1.-) (Nitrilase homolog 1)
   H2O + N-(4-oxoglutarate)-L-cysteinylglycine <-> 2-oxoglutarate + L-cysteinylglycine  (cytoplasm)
   Genes: NIT2 [YJL126W]
   Note: added after new annotation (PR #142)

8. Deaminated glutathione amidase (dGSH amidase) (EC 3.5.1.-) (Nitrilase homolog 1)
   H2O + N-(4-oxoglutarate)-L-cysteinylglycine <-> 2-oxoglutarate + L-cysteinylglycine  (cytoplasm)
   Genes: NIT2 [YJL126W]
   Note: added after new annotation (PR #142)

9. S-adenosylmethioninamine:cadaverine 3-aminopropyltransferase
   S-adenosylmethioninamine + cadaverine -> 5'-S-methyl-5'-thioadenosine + H+ + aminopropylcadaverine  (cytoplasm)
   Genes: SPE3 [YPR069C] or SPE4 [YLR146C]
   Note: New rxns from databases curation (PR #304)

10. glutathione oxidoreductase
   glutathione disulfide + H+ + NADPH -> 2 glutathione + NADP(+)  (cytoplasm)
   Genes: (GRX1 [YCL035C] and GLR1 [YPL091W]) or (GRX3 [YDR098C] and GLR1 [YPL091W]) or (GRX2 [YDR513W] and GLR1 [YPL091W]) or (GRX4 [YER174C] and GLR1 [YPL091W])

11. glutathione peridoxase
   2 glutathione + hydrogen peroxide -> glutathione disulfide + 2 H2O  (cytoplasm)
   Genes: URE2 [YNL229C] or GPX2 [YBR244W] or GRX1 [YCL035C] or GRX2 [YDR513W] or HYR1 [YIR037W] or GPX1 [YKL026C]
   Note: rxnDirection curated (PR #227)

12. glutathione:dehydroascorbate oxidoreductase
   2 glutathione + dehydroascorbate <-> glutathione disulfide + ascorbate  (cytoplasm)
   Genes: ECM4 [YKR076W]
   Note: added after new annotation (PR #142) | MetaNetX ID curated (PR #220)

13. Glutathione S-transferase 1 (EC 2.5.1.18) (GST-I)
   glutathione + RX <-> HX + R-S-glutathione  (cytoplasm)
   Genes: GTO3 [YMR251W] or ECM4 [YKR076W]
   Note: added after new annotation (PR #142) | MetaNetX ID curated (PR #220)

14. glutathione oxidoreductase
   glutathione disulfide + H+ + NADPH -> 2 glutathione + NADP(+)  (cytoplasm)
   Genes: GRX5 [YPL059W] and GLR1 [YPL091W]

15. glutathione peroxidase, mitochondria
   2 glutathione + hydrogen peroxide -> glutathione disulfide + 2 H2O  (cytoplasm)
   Genes: GRX5 [YPL059W]
   Note: rxnDirection curated (PR #227)

Genes: GRX1, GLR1, GRX3, GRX2, GRX4, GRX5, URE2, GPX2, HYR1, GPX1, TRX2, AHP1, TRX1, TRR1, GTO3, ECM4, GTO1, DUG1, NIT2, SPE3, SPE4

Subsystem: Glutathione metabolism